Cardiolipin Biosynthesis CL(i-12:0/i-20:0/a-13:0/i-19:0)[rac] (SMP0579434)

Organism: Bos taurus
Category: Metabolite Pathway / Metabolic
Propagated by homology from SMP0478692

Reactions among these elements:
1. Dihydroxyacetone phosphate + NADH => Glycerol 3-phosphate + NAD; catalyst: Glycerol-3-phosphate dehydrogenase [NAD(+)], cytoplasmic (GPD1)
2. Isododecanoyl-CoA + Glycerol 3-phosphate => Coenzyme A + LysoPA(i-12:0/0:0); catalyst: Glycerol-3-phosphate acyltransferase
3. LysoPA(i-12:0/0:0) + Isoeicosanoyl-CoA => PA(i-12:0/i-20:0) + Coenzyme A; catalyst: 1-Acyl-sn-glycerol-3-phosphate acyltransferase epsilon
4. Cytidine triphosphate + PA(i-12:0/i-20:0) => Pyrophosphate + CDP-DG(i-12:0/i-20:0); catalyst: Phosphatidate cytidylyltransferase 2
5. CDP-DG(i-12:0/i-20:0) + Glycerol 3-phosphate => PGP(i-12:0/i-20:0) + Cytidine monophosphate; catalyst: CDP-diacylglycerol--glycerol-3-phosphate 3-phosphatidyltransferase, mitochondrial

Proteins:
Glycerol-3-phosphate dehydrogenase [NAD(+)], cytoplasmic (GPD1, Q5EA88); Glycerol-3-phosphate dehydrogenase [NAD(+)], cytoplasmic (GPD1, Q2HJE6); Phosphatidate cytidylyltransferase 2 (CDS2, A0JNC1); CDP-diacylglycerol--glycerol-3-phosphate 3-phosphatidyltransferase, mitochondrial (PGS1, Q2KJ28); Glycerol-3-phosphate acyltransferase; 1-Acyl-sn-glycerol-3-phosphate acyltransferase epsilon; Phosphatidylglycerophosphatase and protein-tyrosine phosphatase 1; Cardiolipin synthase

Genes in the diagram:
GPAM, AGPAT4, PTPMT1, CRLS1

Metabolites:
CDP-DG(a-13:0/i-19:0); CDP-DG(i-12:0/i-20:0); Coenzyme A; Cytidine monophosphate; Cytidine triphosphate; Dihydroxyacetone phosphate; Glycerol 3-phosphate; Hydrogen Ion; Isododecanoyl-CoA; Isoeicosanoyl-CoA; LysoPA(i-12:0/0:0); NAD; NADH; PA(i-12:0/i-20:0); PG(16:0/16:0); PGP(i-12:0/i-20:0); Phosphate; Pyrophosphate; Water

Description:
Cardiolipin (CL) is an important component of the inner mitochondrial membrane where it constitutes about 20% of the total lipid composition. It is essential for the optimal function of numerous enzymes that are involved in mitochondrial energy metabolism (Wikipedia). Cardiolipin biosynthesis occurs mainly in the mitochondria, but there also exists an alternative synthesis route for CDP-diacylglycerol that takes place in the endoplasmic reticulum. This second route may supplement this pathway. All membrane-localized enzymes are coloured dark green in the image. First, dihydroxyacetone phosphate (or glycerone phosphate) from glycolysis is used by the cytosolic enzyme glycerol-3-phosphate dehydrogenase [NAD(+)] to synthesize sn-glycerol 3-phosphate. Second, the mitochondrial outer membrane enzyme glycerol-3-phosphate acyltransferase esterifies an acyl-group to the sn-1 position of sn-glycerol 3-phosphate to form 1-acyl-sn-glycerol 3-phosphate (lysophosphatidic acid or LPA). Third, the enzyme 1-acyl-sn-glycerol-3-phosphate acyltransferase converts LPA into phosphatidic acid (PA or 1,2-diacyl-sn-glycerol 3-phosphate) by esterifying an acyl-group to the sn-2 position of the glycerol backbone. PA is then transferred to the inner mitochondrial membrane to continue cardiolipin synthesis. Fourth, magnesium-dependent phosphatidate cytidylyltransferase catalyzes the conversion of PA into CDP-diacylglycerol. Fifth, CDP-diacylglycerol--glycerol-3-phosphate 3-phosphatidyltransferase synthesizes phosphatidylglycerophosphate (PGP). Sixth, phosphatidylglycerophosphatase and protein-tyrosine phosphatase dephosphorylates PGP to form phosphatidylglycerol (PG). Last, cardiolipin synthase catalyzes the synthesis of cardiolipin by transferring a phosphatidyl group from a second CDP-diacylglycerol to PG. It requires a divalent metal cation cofactor.

References:
PMID 16305752, PMID 16276094, PMID 19393038